Limonene and pinene degradation in Clostridioides difficile R20291
Subsystem of Clostridium_difficile_R20291_SEED_model (csbl/Jenior_CdifficileGENRE_2021), a genome-scale metabolic model of Clostridioides difficile R20291. It holds 3 reactions and 2 genes.
The model file names no subsystems; reactions are grouped by the subsystem or pathway that their identifiers have in BiGG, VMH, KEGG or MetaCyc, so a group may be only a fragment of its pathway.

1. trans-2-Methyl-5-isopropylhexa-2,5-dienal dehydrogenase (rxn04271_c0), EC 1.2.1.-
   H2O + NAD + trans-2-Methyl-5-isopropylhexa-2,5-dienal ⇌ NADH + 2 H+ + trans-2-Methyl-5-isopropylhexa-2,5-dienoic acid  (cytosol_0)
   Genes: 645463.3.peg.3276

2. cis-2-Methyl-5-isopropylhexa-2,5-dienal dehydrogenase (rxn04270_c0), EC 1.2.1.-
   H2O + NAD + cis-2-Methyl-5-isopropylhexa-2,5-dienal ⇌ NADH + 2 H+ + cis-2-Methyl-5-isopropylhexa-2,5-dienoic acid  (cytosol_0)
   Genes: 645463.3.peg.3276

3. rxn04238 (rxn04238_c0), EC 3.7.1.-
   H2O + 4-Isopropenyl-2-oxy-cyclohexanecarboxyl-CoA ⇌ H+ + 3-Isopropenylpimelyl-CoA  (cytosol_0)
   Genes: 645463.3.peg.3444